Pathway: Biosynthesis of secondary metabolites - Stanieria sp. NIES-3757 (part 3 of 3)
KEGG pathway stan01110
Organism: Stanieria sp. NIES-3757 (Prokaryotes > Bacteria > Cyanobacteriota > Stanieria)
Projected from a reference pathway through KEGG orthologs, so not all of it need apply to this organism.

[Further reactions]
* 2-Phospho-D-glycerate <=> 3-Phospho-D-glycerate (R01518, EC 5.4.2.12). Catalysed by 2,3-bisphosphoglycerate-independent phosphoglycerate mutase: STA3757_18800.
* Ammonia <=> L-Glutamine. L-Glutamine + H2O <=> L-Glutamate + Ammonia (R00256, EC 3.5.1.2, 6.3.5.5). Catalysed by glutaminase: STA3757_24100; carbamoyl-phosphate synthase large subunit: STA3757_46670; carbamoyl-phosphate synthase small subunit: STA3757_20800; phosphoribosylformylglycinamidine synthase subunit PurQ / glutaminase: STA3757_39730.
* L-Proline <=> (S)-1-Pyrroline-5-carboxylate. L-Proline + NAD+ <=> (S)-1-Pyrroline-5-carboxylate + NADH + H+ (R01248, EC 1.5.1.2). Catalysed by pyrroline-5-carboxylate reductase: STA3757_32880.
* L-Proline <=> (S)-1-Pyrroline-5-carboxylate. L-Proline + NADP+ <=> (S)-1-Pyrroline-5-carboxylate + NADPH + H+ (R01251, EC 1.5.1.2). Catalysed by pyrroline-5-carboxylate reductase: STA3757_32880.
* L-Proline <=> (S)-1-Pyrroline-5-carboxylate. L-Proline + Quinone <=> (S)-1-Pyrroline-5-carboxylate + Hydroquinone (R01253, EC 1.5.5.2). Catalysed by RHH-type transcriptional regulator, proline utilization regulon repressor / proline dehydrogenase / delta 1-pyrroline-5-carboxylate dehydrogenase: putA (STA3757_27680).
* ATP + Glycerol <=> ADP + sn-Glycerol 3-phosphate (R00847, EC 2.7.1.30). Catalysed by glycerol kinase: glpK (STA3757_00690).
* Phosphatidate <=> CDP-diacylglycerol. CTP + Phosphatidate <=> Diphosphate + CDP-diacylglycerol (R01799, EC 2.7.7.41). Catalysed by phosphatidate cytidylyltransferase: STA3757_10120.
* Phosphatidate <=> 1-Acyl-sn-glycerol 3-phosphate. Phosphatidate + CoA <=> 1-Acyl-sn-glycerol 3-phosphate + Acyl-CoA (R02241, EC 2.3.1.51). Catalysed by 1-acyl-sn-glycerol-3-phosphate acyltransferase: STA3757_26300, STA3757_44080.
* 1,2-Diacyl-sn-glycerol <=> Phosphatidate. ATP + 1,2-Diacyl-sn-glycerol <=> ADP + Phosphatidate (R02240, EC 2.7.1.107). Catalysed by diacylglycerol kinase (ATP): STA3757_22190.
* Links Triacylglycerol and 1,2-Diacyl-sn-glycerol. Triacylglycerol + CoA <=> 1,2-Diacyl-sn-glycerol + Acyl-CoA (R02251, EC 2.3.1.20). Catalysed by diacylglycerol/phytol O-acyltransferase: STA3757_01510.
* ADP <=> ATP. ATP + NDP <=> ADP + Nucleoside triphosphate (R00331, EC 2.7.4.6). Catalysed by nucleoside-diphosphate kinase: ndk (STA3757_10680).
* L-Glutamate 5-semialdehyde <=> L-Glutamyl 5-phosphate. L-Glutamate 5-semialdehyde + Orthophosphate + NADP+ <=> L-Glutamyl 5-phosphate + NADPH + H+ (R03313, EC 1.2.1.41). Catalysed by glutamate-5-semialdehyde dehydrogenase: STA3757_05660, STA3757_24050.
* N-Acetyl-L-glutamate 5-semialdehyde <=> N-Acetyl-L-glutamate 5-phosphate. N-Acetyl-L-glutamate 5-semialdehyde + Orthophosphate + NADP+ <=> N-Acetyl-L-glutamate 5-phosphate + NADPH + H+ (R03443, EC 1.2.1.38). Catalysed by N-acetyl-gamma-glutamyl-phosphate reductase: argC (STA3757_44400).
* S-Adenosylmethioninamine + Putrescine <=> Spermidine. S-Adenosylmethioninamine + Putrescine <=> 5'-Methylthioadenosine + Spermidine (R01920, EC 2.5.1.16). Catalysed by spermidine synthase: speE_2 (STA3757_48130).
* L-Ornithine <=> L-Proline. L-Ornithine <=> L-Proline + Ammonia (R00671, EC 4.3.1.12). Catalysed by arginine dihydrolase / ornithine cyclodeaminase: STA3757_13270.
* sn-Glycerol 3-phosphate <=> Glycerone phosphate. sn-Glycerol 3-phosphate + NAD+ <=> Glycerone phosphate + NADH + H+ (R00842, EC 1.1.1.94). Catalysed by glycerol-3-phosphate dehydrogenase (NAD(P)+): STA3757_36400.
* sn-Glycerol 3-phosphate <=> Glycerone phosphate. sn-Glycerol 3-phosphate + NADP+ <=> Glycerone phosphate + NADPH + H+ (R00844, EC 1.1.1.94). Catalysed by glycerol-3-phosphate dehydrogenase (NAD(P)+): STA3757_36400.
* sn-Glycerol 3-phosphate <=> Glycerone phosphate. sn-Glycerol 3-phosphate + FAD <=> Glycerone phosphate + FADH2 (R00848, EC 1.1.5.3). Catalysed by glycerol-3-phosphate dehydrogenase: glpD (STA3757_07930).
* sn-Glycerol 3-phosphate <=> 1-Acyl-sn-glycerol 3-phosphate. Acyl phosphate + sn-Glycerol 3-phosphate <=> 1-Acyl-sn-glycerol 3-phosphate + Orthophosphate (R12241, EC 2.3.1.275). Catalysed by acyl phosphate:glycerol-3-phosphate acyltransferase: STA3757_17660.
* D-Ribulose 5-phosphate <=> D-Xylulose 5-phosphate (R01529, EC 5.1.3.1). Catalysed by ribulose-phosphate 3-epimerase: rpe (STA3757_26240).
* 2-Polyprenyl-6-methoxyphenol <=> 2-Polyprenyl-6-methoxy-1,4-benzoquinone. 2-Polyprenyl-6-methoxyphenol + Oxygen <=> 2-Polyprenyl-6-methoxy-1,4-benzoquinone + H2O (R08773, EC 1.14.13.-). Catalysed by 2-octaprenyl-6-methoxyphenol hydroxylase: STA3757_34120.
* D-Fructose 6-phosphate <=> D-Fructose 1,6-bisphosphate. ATP + D-Fructose 6-phosphate <=> ADP + D-Fructose 1,6-bisphosphate (R00756, EC 2.7.1.11). Catalysed by ATP-dependent phosphofructokinase / diphosphate-dependent phosphofructokinase: STA3757_16360.
* D-Fructose 1,6-bisphosphate <=> Glycerone phosphate + D-Glyceraldehyde 3-phosphate (R01068, EC 4.1.2.13). Catalysed by fructose-bisphosphate aldolase, class II: STA3757_44360; fructose-bisphosphate aldolase, class I: STA3757_37340.
* D-Glyceraldehyde 3-phosphate <=> Glycerone phosphate (R01015, EC 5.3.1.1). Catalysed by triosephosphate isomerase (TIM): tpiA (STA3757_04470).
* D-Glyceraldehyde 3-phosphate <=> 3-Phospho-D-glyceroyl phosphate. D-Glyceraldehyde 3-phosphate + Orthophosphate + NAD+ <=> 3-Phospho-D-glyceroyl phosphate + NADH + H+ (R01061, EC 1.2.1.12, 1.2.1.59). Catalysed by glyceraldehyde 3-phosphate dehydrogenase (phosphorylating): STA3757_19970; glyceraldehyde-3-phosphate dehydrogenase (NAD(P)+) (phosphorylating): STA3757_01250.
* D-Glyceraldehyde 3-phosphate <=> 3-Phospho-D-glyceroyl phosphate. D-Glyceraldehyde 3-phosphate + Orthophosphate + NADP+ <=> 3-Phospho-D-glyceroyl phosphate + NADPH + H+ (R01063, EC 1.2.1.59). Catalysed by glyceraldehyde-3-phosphate dehydrogenase (NAD(P)+) (phosphorylating): STA3757_01250.
* D-Glyceraldehyde 3-phosphate + D-Fructose 6-phosphate <=> D-Erythrose 4-phosphate + D-Xylulose 5-phosphate. D-Fructose 6-phosphate + D-Glyceraldehyde 3-phosphate <=> D-Erythrose 4-phosphate + D-Xylulose 5-phosphate (R01067, EC 2.2.1.1). Catalysed by transketolase: STA3757_08290, STA3757_44440.
* D-Glyceraldehyde 3-phosphate + Sedoheptulose 7-phosphate <=> D-Xylulose 5-phosphate + D-Ribose 5-phosphate. Sedoheptulose 7-phosphate + D-Glyceraldehyde 3-phosphate <=> D-Ribose 5-phosphate + D-Xylulose 5-phosphate (R01641, EC 2.2.1.1). Catalysed by transketolase: STA3757_08290, STA3757_44440.
* D-Ribose 5-phosphate <=> 5-Phospho-alpha-D-ribose 1-diphosphate. ATP + D-Ribose 5-phosphate <=> AMP + 5-Phospho-alpha-D-ribose 1-diphosphate (R01049, EC 2.7.6.1). Catalysed by ribose-phosphate pyrophosphokinase: STA3757_20970.
* D-Ribose 5-phosphate <=> D-Ribulose 5-phosphate (R01056, EC 5.3.1.6). Catalysed by ribose 5-phosphate isomerase A: rpiA (STA3757_10920).
* D-Glyceraldehyde 3-phosphate + Sedoheptulose 7-phosphate <=> D-Erythrose 4-phosphate + D-Fructose 6-phosphate. Sedoheptulose 7-phosphate + D-Glyceraldehyde 3-phosphate <=> D-Erythrose 4-phosphate + D-Fructose 6-phosphate (R08575, EC 2.2.1.2). Catalysed by transaldolase: STA3757_08300, STA3757_26370.
* D-Fructose 6-phosphate <=> D-Fructose 1,6-bisphosphate. D-Fructose 1,6-bisphosphate + H2O <=> D-Fructose 6-phosphate + Orthophosphate (R00762, EC 3.1.3.11). Catalysed by fructose-1,6-bisphosphatase I: fbpII (STA3757_26360); fructose-1,6-bisphosphatase II / sedoheptulose-1,7-bisphosphatase: STA3757_40950.
* D-Fructose 6-phosphate <=> D-Fructose 1,6-bisphosphate. Diphosphate + D-Fructose 6-phosphate <=> Orthophosphate + D-Fructose 1,6-bisphosphate (R00764, EC 2.7.1.90). Catalysed by ATP-dependent phosphofructokinase / diphosphate-dependent phosphofructokinase: STA3757_16360.
* 2-Oxoadipate <=> Glutaryl-CoA. 2-Oxoadipate + CoA + NAD+ <=> Glutaryl-CoA + CO2 + NADH + H+ (R01933, EC 1.2.1.-). Catalysed by dihydrolipoyl dehydrogenase: STA3757_23280.
* Indole <=> L-Tryptophan. L-Serine + Indole <=> L-Tryptophan + H2O (R00674, EC 4.2.1.20). Catalysed by tryptophan synthase alpha chain: trpA; tryptophan synthase beta chain: trpB.
* S-Adenosyl-L-methionine <=> S-Adenosylmethioninamine. S-Adenosyl-L-methionine + H+ <=> S-Adenosylmethioninamine + CO2 (R00178, EC 4.1.1.50). Catalysed by S-adenosylmethionine decarboxylase: speH (STA3757_14240).
* L-Arginine <=> L-Citrulline. L-Arginine + H2O <=> L-Citrulline + Ammonia (R00552, EC 3.5.3.6). Catalysed by arginine deiminase: arcA (STA3757_07230).
* L-Arginine <=> Agmatine. L-Arginine <=> Agmatine + CO2 (R00566, EC 4.1.1.19). Catalysed by arginine decarboxylase: STA3757_22920.
* Agmatine <=> Putrescine. Agmatine + H2O <=> Putrescine + Urea (R01157, EC 3.5.3.11). Catalysed by agmatinase: STA3757_32250.
* N1-(3-Aminopropyl)agmatine <=> Spermidine. N1-(3-Aminopropyl)agmatine + H2O <=> Spermidine + Urea (R10347, EC 3.5.3.24). Catalysed by N1-aminopropylagmatine ureohydrolase: STA3757_10880.
* Prephenate <=> 3-(4-Hydroxyphenyl)pyruvate. Prephenate + NAD+ <=> 3-(4-Hydroxyphenyl)pyruvate + CO2 + NADH + H+ (R01728, EC 1.3.1.12). Catalysed by chorismate mutase / prephenate dehydrogenase: STA3757_22300.
* Isocitrate <=> Oxalosuccinate. Isocitrate + NADP+ <=> Oxalosuccinate + NADPH + H+ (R01899, EC 1.1.1.42). Catalysed by isocitrate dehydrogenase: STA3757_32060.
* Oxalosuccinate <=> 2-Oxoglutarate. Oxalosuccinate <=> 2-Oxoglutarate + CO2 (R00268, EC 1.1.1.42). Catalysed by isocitrate dehydrogenase: STA3757_32060.
* (S)-Malate <=> Oxaloacetate. (S)-Malate + Quinone <=> Oxaloacetate + Hydroquinone (R00361, EC 1.1.5.4). Catalysed by malate dehydrogenase (quinone): STA3757_02950.
* D-Glucose 1-phosphate <=> alpha-D-Glucose 6-phosphate (R00959, EC 5.4.2.2). Catalysed by phosphoglucomutase: STA3757_19930.
* alpha-D-Glucose 6-phosphate <=> beta-D-Glucose 6-phosphate (R02739, EC 5.3.1.9). Catalysed by glucose-6-phosphate isomerase: STA3757_30020.
* beta-D-Glucose 6-phosphate <=> D-Glucono-1,5-lactone 6-phosphate. beta-D-Glucose 6-phosphate + NADP+ <=> D-Glucono-1,5-lactone 6-phosphate + NADPH + H+ (R02736, EC 1.1.1.363, 1.1.1.49). Catalysed by glucose-6-phosphate 1-dehydrogenase: STA3757_26380.
* D-Glucono-1,5-lactone 6-phosphate <=> 6-Phospho-D-gluconate. D-Glucono-1,5-lactone 6-phosphate + H2O <=> 6-Phospho-D-gluconate (R02035, EC 3.1.1.31). Catalysed by 6-phosphogluconolactonase: STA3757_40590.
* 6-Phospho-D-gluconate <=> D-Ribulose 5-phosphate. 6-Phospho-D-gluconate + NADP+ <=> D-Ribulose 5-phosphate + CO2 + NADPH + H+ (R01528, EC 1.1.1.44). Catalysed by 6-phosphogluconate dehydrogenase: gnd (STA3757_19860).
* 6-Phospho-D-gluconate <=> D-Ribulose 5-phosphate. 6-Phospho-D-gluconate + NAD+ <=> D-Ribulose 5-phosphate + CO2 + NADH + H+ (R10221, EC 1.1.1.343). Catalysed by 6-phosphogluconate dehydrogenase: gnd.
* beta-D-Glucose 6-phosphate <=> D-Glucono-1,5-lactone 6-phosphate. beta-D-Glucose 6-phosphate + NAD+ <=> D-Glucono-1,5-lactone 6-phosphate + NADH + H+ (R10907, EC 1.1.1.363). Catalysed by glucose-6-phosphate 1-dehydrogenase: STA3757_26380.
* alpha-D-Glucose 6-phosphate <=> beta-D-Fructose 6-phosphate (R02740, EC 5.3.1.9). Catalysed by glucose-6-phosphate isomerase: STA3757_30020.
* alpha-D-Glucose 6-phosphate <=> D-Fructose 6-phosphate (R13199, EC 5.3.1.9). Catalysed by glucose-6-phosphate isomerase: STA3757_30020.
* D-Glucose 1-phosphate <=> D-Glucose 6-phosphate (R08639, EC 5.4.2.2). Catalysed by phosphoglucomutase: STA3757_19930.
* D-Glucose 6-phosphate <=> D-Glucose. ATP + D-Glucose <=> ADP + D-Glucose 6-phosphate (R00299, EC 2.7.1.2). Catalysed by glucokinase: STA3757_22400; glucokinase: STA3757_44530.
* D-Gluconic acid <=> 6-Phospho-D-gluconate. ATP + D-Gluconic acid <=> ADP + 6-Phospho-D-gluconate (R01737, EC 2.7.1.12). Catalysed by gluconokinase: STA3757_14260.
* D-Glucose 6-phosphate <=> D-Fructose 6-phosphate (R00771, EC 5.3.1.9). Catalysed by glucose-6-phosphate isomerase: STA3757_30020.
* 1D-myo-Inositol 3-phosphate <=> myo-Inositol. 1D-myo-Inositol 3-phosphate + H2O <=> myo-Inositol + Orthophosphate (R01187, EC 3.1.3.25). Catalysed by myo-inositol-1(or 4)-monophosphatase: STA3757_08580, STA3757_37050.
* Starch <=> D-Glucose 1-phosphate. Starch + Orthophosphate <=> Amylose + D-Glucose 1-phosphate (R02111, EC 2.4.1.1). Catalysed by glycogen phosphorylase: STA3757_19990, STA3757_46220; 4-alpha-glucanotransferase: STA3757_00010.
* Starch <=> Maltose + Dextrin. Starch <=> Dextrin + Maltose (R02112, EC 3.2.1.1, 3.2.1.133). Catalysed by alpha-amylase: STA3757_37180; cyclomaltodextrinase / maltogenic alpha-amylase / neopullulanase: STA3757_04800.
* Maltodextrin <=> Maltose. Maltodextrin + H2O <=> Maltose (R11262, EC 3.2.1.1, 3.2.1.133). Catalysed by alpha-amylase: STA3757_37180; cyclomaltodextrinase / maltogenic alpha-amylase / neopullulanase: STA3757_04800.
* alpha,alpha-Trehalose <=> D-Glucose. alpha,alpha-Trehalose + H2O <=> 2 D-Glucose (R00010, EC 3.2.1.28). Catalysed by alpha,alpha-trehalase: STA3757_26540.
* Succinate <=> Succinyl-CoA. ATP + Succinate + CoA <=> ADP + Orthophosphate + Succinyl-CoA (R00405, EC 6.2.1.5). Catalysed by succinyl-CoA synthetase alpha subunit: STA3757_26490; succinyl-CoA synthetase beta subunit: STA3757_26500.
* Succinate <=> Fumarate. Quinone + Succinate <=> Hydroquinone + Fumarate (R02164, EC 1.3.5.1). Catalysed by succinate dehydrogenase flavoprotein subunit: sdhA (STA3757_12310); succinate dehydrogenase iron-sulfur subunit: sdhB (STA3757_29080); succinate dehydrogenase cytochrome b subunit: STA3757_47360.
* L-Threonine <=> 2-Oxobutanoate. L-Threonine <=> 2-Oxobutanoate + Ammonia (R00996, EC 4.3.1.19). Catalysed by threonine dehydratase: ilvA, STA3757_48200.
* (2'S)-Deoxymyxol 2'-alpha-L-fucoside <=> (3R,2'S)-Myxol 2'-alpha-L-fucoside (R07556, EC 1.14.13.-). Catalysed by beta-carotene hydroxylase: STA3757_16190.
* Geranyl diphosphate <=> all-trans-Nonaprenyl diphosphate. Geranyl diphosphate + 7 Isopentenyl diphosphate <=> all-trans-Nonaprenyl diphosphate + 7 Diphosphate (R09250, EC 2.5.1.84). Catalysed by all-trans-nonaprenyl-diphosphate synthase: STA3757_20020.
* beta-Carotene <=> Echinenone (R12179). Catalysed by beta-carotene ketolase (CrtO type): STA3757_32180, STA3757_47920.
* Links Echinenone and 3'-Hydroxyechinenone. Echinenone + 2 Reduced ferredoxin + H+ + Oxygen <=> 3'-Hydroxyechinenone + 2 Oxidized ferredoxin + H2O (R07561, EC 1.14.13.-). Catalysed by beta-carotene hydroxylase: STA3757_16190.
* Echinenone <=> Canthaxanthin (R12180). Catalysed by beta-carotene ketolase (CrtO type): STA3757_32180, STA3757_47920.
* Penicillin <=> Penicilloic acid. Penicillin + H2O <=> Penicilloic acid (R06363, EC 3.5.2.6). Catalysed by beta-lactamase class A: STA3757_39580.
* Fe-coproporphyrin III <=> Coproporphyrin III. Fe-coproporphyrin III + 2 H+ <=> Coproporphyrin III + Fe2+ (R11329, EC 4.99.1.9). Catalysed by protoporphyrin/coproporphyrin ferrochelatase: STA3757_22010, STA3757_40790.
* Aminofructose 6-phosphate <=> Iminoerythrose 4-phosphate. Aminofructose 6-phosphate + D-Ribose 5-phosphate <=> Iminoerythrose 4-phosphate + Sedoheptulose 7-phosphate (R06590, EC 2.2.1.1). Catalysed by transketolase: STA3757_08290, STA3757_44440.
* AMP <=> ADP. ATP + AMP <=> 2 ADP (R00127, EC 2.7.4.3). Catalysed by adenylate kinase: adk (STA3757_44720).
* IMP <=> 1-(5'-Phosphoribosyl)-5-formamido-4-imidazolecarboxamide. IMP + H2O <=> 1-(5'-Phosphoribosyl)-5-formamido-4-imidazolecarboxamide (R01127, EC 3.5.4.10). Catalysed by phosphoribosylaminoimidazolecarboxamide formyltransferase / IMP cyclohydrolase: STA3757_27720.
* IMP <=> Xanthosine 5'-phosphate. IMP + NAD+ + H2O <=> Xanthosine 5'-phosphate + NADH + H+ (R01130, EC 1.1.1.205). Catalysed by IMP dehydrogenase: guaB (STA3757_02970).
* Xanthosine 5'-phosphate <=> Xanthosine. Xanthosine 5'-phosphate + H2O <=> Xanthosine + Orthophosphate (R02719, EC 3.1.3.5). Catalysed by 5'/3'-nucleotidase: STA3757_43760, STA3757_48260; 5'-nucleotidase / UDP-sugar diphosphatase: STA3757_28910.
* L-Asparagine <=> L-Aspartate. L-Asparagine + H2O <=> L-Aspartate + Ammonia (R00485, EC 3.5.1.1). Catalysed by L-asparaginase: STA3757_33560; L-asparaginase / beta-aspartyl-peptidase: STA3757_14910.
* Sulfate <=> Adenylyl sulfate. ATP + Sulfate <=> Diphosphate + Adenylyl sulfate (R00529, EC 2.7.7.4). Catalysed by sulfate adenylyltransferase: STA3757_21190.
* Ethanol <=> Acetaldehyde. Ethanol + NAD+ <=> Acetaldehyde + NADH + H+ (R00754, EC 1.1.1.1). Catalysed by S-(hydroxymethyl)glutathione dehydrogenase / alcohol dehydrogenase: STA3757_09800; alcohol dehydrogenase, propanol-preferring: STA3757_04750.
* 5-Phosphoribosylamine <=> 5-Phospho-alpha-D-ribose 1-diphosphate. 5-Phosphoribosylamine + Diphosphate + L-Glutamate <=> L-Glutamine + 5-Phospho-alpha-D-ribose 1-diphosphate + H2O (R01072, EC 2.4.2.14). Catalysed by amidophosphoribosyltransferase: STA3757_21370.
* L-Leucine <=> 4-Methyl-2-oxopentanoate. L-Leucine + 2-Oxoglutarate <=> 4-Methyl-2-oxopentanoate + L-Glutamate (R01090, EC 2.6.1.42). Catalysed by branched-chain amino acid aminotransferase: ilvE.
* alpha-D-Glucose <=> beta-D-Glucose (R01602, EC 5.1.3.3). Catalysed by aldose 1-epimerase: STA3757_04170.
* beta-D-Glucose <=> beta-D-Glucose 6-phosphate. ATP + beta-D-Glucose <=> ADP + beta-D-Glucose 6-phosphate (R01600, EC 2.7.1.2). Catalysed by glucokinase: STA3757_22400; glucokinase: STA3757_44530.
* beta-D-Glucose <=> beta-D-Glucose 6-phosphate. Polyphosphate + beta-D-Glucose <=> Polyphosphate + beta-D-Glucose 6-phosphate (R02187, EC 2.7.1.63). Catalysed by polyphosphate glucokinase: STA3757_02200.
* alpha-D-Glucose <=> alpha-D-Glucose 6-phosphate. ATP + alpha-D-Glucose <=> ADP + alpha-D-Glucose 6-phosphate (R01786, EC 2.7.1.2). Catalysed by glucokinase: STA3757_22400; glucokinase: STA3757_44530.
* alpha-D-Glucose <=> alpha-D-Glucose 6-phosphate. Polyphosphate + alpha-D-Glucose <=> Polyphosphate + alpha-D-Glucose 6-phosphate (R02189, EC 2.7.1.63). Catalysed by polyphosphate glucokinase: STA3757_02200.
* N-Acetylornithine <=> N-Acetyl-L-glutamate 5-semialdehyde. N-Acetylornithine + 2-Oxoglutarate <=> N-Acetyl-L-glutamate 5-semialdehyde + L-Glutamate (R02283, EC 2.6.1.11). Catalysed by acetylornithine/N-succinyldiaminopimelate aminotransferase: STA3757_16140.
* Bilirubin <=> Biliverdin. Bilirubin + NAD+ <=> Biliverdin + NADH + H+ (R02391, EC 1.3.1.24). Catalysed by biliverdin reductase: STA3757_01550.
* Bilirubin <=> Biliverdin. Bilirubin + NADP+ <=> Biliverdin + NADPH + H+ (R02393, EC 1.3.1.24). Catalysed by biliverdin reductase: STA3757_01550.
* Prunasin <=> Mandelonitrile. Prunasin + H2O <=> Mandelonitrile + D-Glucose (R02558, EC 3.2.1.21). Catalysed by beta-glucosidase: STA3757_47740; beta-glucosidase: STA3757_07390.
* Prunasin <=> Amygdalin. Prunasin + D-Glucose <=> Amygdalin + H2O (R02985, EC 3.2.1.21). Catalysed by beta-glucosidase: STA3757_47740; beta-glucosidase: STA3757_07390.
* 5-Phosphoribosylamine <=> 5'-Phosphoribosylglycinamide. ATP + 5-Phosphoribosylamine + Glycine <=> ADP + Orthophosphate + 5'-Phosphoribosylglycinamide (R04144, EC 6.3.4.13). Catalysed by phosphoribosylamine---glycine ligase: STA3757_17190.
* 5'-Phosphoribosylglycinamide <=> 5'-Phosphoribosyl-N-formylglycinamide. 10-Formyltetrahydrofolate + 5'-Phosphoribosylglycinamide <=> Tetrahydrofolate + 5'-Phosphoribosyl-N-formylglycinamide (R04325, EC 2.1.2.2). Catalysed by phosphoribosylglycinamide formyltransferase 1: purN (STA3757_34750).
* 5'-Phosphoribosyl-N-formylglycinamide <=> 2-(Formamido)-N1-(5'-phosphoribosyl)acetamidine. ATP + 5'-Phosphoribosyl-N-formylglycinamide + L-Glutamine + H2O <=> ADP + Orthophosphate + 2-(Formamido)-N1-(5'-phosphoribosyl)acetamidine + L-Glutamate (R04463, EC 6.3.5.3). Catalysed by phosphoribosylformylglycinamidine synthase subunit PurS: STA3757_39720; phosphoribosylformylglycinamidine synthase subunit PurQ / glutaminase: STA3757_39730; phosphoribosylformylglycinamidine synthase subunit PurL: STA3757_21380.
* 2-(Formamido)-N1-(5'-phosphoribosyl)acetamidine <=> Aminoimidazole ribotide. ATP + 2-(Formamido)-N1-(5'-phosphoribosyl)acetamidine <=> ADP + Orthophosphate + Aminoimidazole ribotide (R04208, EC 6.3.3.1). Catalysed by phosphoribosylformylglycinamidine cyclo-ligase: purM (STA3757_31810).
* Aminoimidazole ribotide <=> 5-Carboxyamino-1-(5-phospho-D-ribosyl)imidazole. ATP + Aminoimidazole ribotide + HCO3- <=> ADP + Orthophosphate + 5-Carboxyamino-1-(5-phospho-D-ribosyl)imidazole (R07404, EC 6.3.4.18). Catalysed by 5-(carboxyamino)imidazole ribonucleotide synthase: STA3757_05560.
* 5-Carboxyamino-1-(5-phospho-D-ribosyl)imidazole <=> 1-(5-Phospho-D-ribosyl)-5-amino-4-imidazolecarboxylate (R07405, EC 5.4.99.18). Catalysed by 5-(carboxyamino)imidazole ribonucleotide mutase: STA3757_40830.
* 1-(5-Phospho-D-ribosyl)-5-amino-4-imidazolecarboxylate <=> 1-(5'-Phosphoribosyl)-5-amino-4-(N-succinocarboxamide)-imidazole. ATP + 1-(5-Phospho-D-ribosyl)-5-amino-4-imidazolecarboxylate + L-Aspartate <=> ADP + Orthophosphate + 1-(5'-Phosphoribosyl)-5-amino-4-(N-succinocarboxamide)-imidazole (R04591, EC 6.3.2.6). Catalysed by phosphoribosylaminoimidazole-succinocarboxamide synthase: purC (STA3757_02890).
* 1-(5'-Phosphoribosyl)-5-amino-4-(N-succinocarboxamide)-imidazole <=> 1-(5'-Phosphoribosyl)-5-amino-4-imidazolecarboxamide. 1-(5'-Phosphoribosyl)-5-amino-4-(N-succinocarboxamide)-imidazole <=> Fumarate + 1-(5'-Phosphoribosyl)-5-amino-4-imidazolecarboxamide (R04559, EC 4.3.2.2). Catalysed by adenylosuccinate lyase: STA3757_11250.
* 1-(5'-Phosphoribosyl)-5-amino-4-imidazolecarboxamide <=> 1-(5'-Phosphoribosyl)-5-formamido-4-imidazolecarboxamide. 10-Formyltetrahydrofolate + 1-(5'-Phosphoribosyl)-5-amino-4-imidazolecarboxamide <=> Tetrahydrofolate + 1-(5'-Phosphoribosyl)-5-formamido-4-imidazolecarboxamide (R04560, EC 2.1.2.3). Catalysed by phosphoribosylaminoimidazolecarboxamide formyltransferase / IMP cyclohydrolase: STA3757_27720.
* 5'-Phosphoribosylglycinamide <=> 5'-Phosphoribosyl-N-formylglycinamide. Formate + ATP + 5'-Phosphoribosylglycinamide <=> ADP + Orthophosphate + 5'-Phosphoribosyl-N-formylglycinamide (R06974, EC 6.3.1.21). Catalysed by phosphoribosylglycinamide formyltransferase 2: purT (STA3757_29820).
* Chlorophyllide <=> Protochlorophyllide. Chlorophyllide + NADP+ <=> Protochlorophyllide + NADPH + H+ (R03845, EC 1.3.1.33). Catalysed by protochlorophyllide reductase: STA3757_02700.
* Chlorophyllide <=> Protochlorophyllide. Chlorophyllide + Oxidized ferredoxin + 2 ADP + 2 Orthophosphate <=> Protochlorophyllide + Reduced ferredoxin + 2 ATP + 2 H2O (R06282, EC 1.3.7.7). Catalysed by light-independent protochlorophyllide reductase subunit L: chlL (STA3757_02670); light-independent protochlorophyllide reductase subunit N: STA3757_02650; light-independent protochlorophyllide reductase subunit B: STA3757_43650.
* Chlorophyllide <=> Chlorophyll a. Chlorophyllide + Phytyl diphosphate <=> Chlorophyll a + Diphosphate (R06284, EC 2.5.1.62). Catalysed by chlorophyll/bacteriochlorophyll a synthase: chlG (STA3757_15840).
* Chlorophyllide b <=> Chlorophyll b. Chlorophyllide b + Phytyl diphosphate <=> Chlorophyll b + Diphosphate (R09067, EC 2.5.1.62). Catalysed by chlorophyll/bacteriochlorophyll a synthase: chlG.
* Bacteriochlorophyllide a <=> Geranylgeranyl bacteriochlorophyllide a. Geranylgeranyl diphosphate + Bacteriochlorophyllide a <=> Geranylgeranyl bacteriochlorophyllide a + Diphosphate (R11514, EC 2.5.1.133). Catalysed by chlorophyll/bacteriochlorophyll a synthase: chlG.
* Divinyl chlorophyllide a <=> Divinylprotochlorophyllide. Divinyl chlorophyllide a + NADP+ <=> Divinylprotochlorophyllide + NADPH + H+ (R06286, EC 1.3.1.33). Catalysed by protochlorophyllide reductase: STA3757_02700.
* Diplopterol <=> Squalene. Squalene + H2O <=> Diplopterol (R07323, EC 4.2.1.129). Catalysed by squalene-hopene/tetraprenyl-beta-curcumene cyclase: STA3757_10830.
* dTDP-6-deoxy-beta-L-talose <=> dTDP-L-rhamnose (R10279, EC 5.1.3.25). Catalysed by dTDP-L-rhamnose 4-epimerase: STA3757_43310.
* Bacteriochlorophyll a <=> Geranylgeranyl bacteriochlorophyllide a. Bacteriochlorophyll a + 3 NADP+ <=> Geranylgeranyl bacteriochlorophyllide a + 3 NADPH + 3 H+ (R11226, EC 1.3.1.111). Catalysed by geranylgeranyl diphosphate/geranylgeranyl-bacteriochlorophyllide a reductase: chlP.
* UDP-glucose <=> D-Glucose 1-phosphate. UTP + D-Glucose 1-phosphate <=> Diphosphate + UDP-glucose (R00289, EC 2.7.7.9). Catalysed by UTP--glucose-1-phosphate uridylyltransferase: STA3757_13800.
* D-Fructose <=> D-Fructose 6-phosphate. ATP + D-Fructose <=> ADP + D-Fructose 6-phosphate (R00760, EC 2.7.1.4). Catalysed by fructokinase: STA3757_43380.
* Sucrose 6'-phosphate <=> Sucrose. Sucrose 6'-phosphate + H2O <=> Sucrose + Orthophosphate (R00805, EC 3.1.3.24). Catalysed by sucrose-6-phosphatase: STA3757_07510.
* Sucrose <=> UDP-glucose. UDP-glucose + D-Fructose <=> UDP + Sucrose (R00806, EC 2.4.1.13). Catalysed by sucrose synthase: STA3757_10090.
* Links UDP-glucose and UDP-6-sulfoquinovose. UDP-glucose + Sulfite <=> UDP-6-sulfoquinovose + H2O (R05775, EC 3.13.1.1). Catalysed by UDP-sulfoquinovose synthase: STA3757_42750.
* Prephytoene diphosphate <=> all-trans-Phytoene + Diphosphate (R07270, EC 2.5.1.32). Catalysed by 15-cis-phytoene synthase: STA3757_36370.
* Enzyme N6-(dihydrolipoyl)lysine + NAD+ <=> Enzyme N6-(lipoyl)lysine + NADH + H+ (R07618, EC 1.8.1.4). Catalysed by dihydrolipoyl dehydrogenase: STA3757_23280.

[Other genes on the map]
* STA3757_47000: fatty acid/phospholipid synthesis protein PlsX [K03621; EC 2.3.1.274]

[Modules complete in this genome]
* Lysine biosynthesis, DAP aminotransferase pathway, aspartate => lysine (M00527)
* Tocopherol/tocotorienol biosynthesis, homogentisate + phytyl/geranylgeranyl-PP => tocopherol/tocotorienol (M00112)
* Valine/isoleucine biosynthesis, pyruvate => valine / 2-oxobutanoate => isoleucine (M00019)
* Cysteine biosynthesis, serine => cysteine (M00021)
* Tryptophan biosynthesis, chorismate => tryptophan (M00023)
* C10-C20 isoprenoid biosynthesis, bacteria (M00364)
* Threonine biosynthesis, aspartate => homoserine => threonine (M00018)
* Heme biosynthesis, plants and bacteria, glutamate => heme (M00121)
* C5 isoprenoid biosynthesis, non-mevalonate pathway (M00096)
* Lycopene biosynthesis, geranylgeranyl-PP => lycopene (M00097)
* Trehalose biosynthesis, D-glucose-1P => trehalose (M00565)
* Leucine biosynthesis, 2-oxoisovalerate => 2-oxoisocaproate (M00432)
* dTDP-L-Rha biosynthesis, Glc-1P => dTDP-L-Rha (M00793)
* Phylloquinone biosynthesis, chorismate (+ phytyl-PP) => phylloquinol (M00932)
* Ornithine-ammonia cycle (M00978)
* Zeaxanthin biosynthesis, lycopene => beta-carotene => zeaxanthin (M01045)
